One subsystem of Path2Models BMID000000141078, a genome-scale metabolic model of Sanguibacter keddieii (strain ATCC 51767 / DSM 10542 / NCFB 3025 / ST-74): 4 reactions and 3 genes.
The model assigns no subsystems; reactions are grouped by the KEGG pathway of their KEGG reaction, so a group may be only a fragment of its pathway. Arrows are two-way because the pipeline did not curate directions.

1. R05657, EC 2.1.1.-
   1-phenanthrol + CH3-R <=> L-argininium(1+) + 1-methoxyphenanthrene  (intracellular)
   Genes: Sked_16200 or Sked_21660

2. R09180, EC 2.1.1.-
   CH3-R + 1-Hydroxy-6-methoxypyrene <=> 1,6-Dimethoxypyrene + L-argininium(1+)  (intracellular)
   Genes: Sked_16200 or Sked_21660

3. R09177, EC 2.1.1.-
   H(+) + S-adenosyl-L-homocysteine + 1-Methoxypyrene <=> S-adenosyl-L-methionine + 1-Hydroxypyrene  (intracellular)
   Genes: Sked_16200 or Sked_21660

4. Protocatechuate:oxygen 3,4-oxidoreductase (decyclizing), EC 1.13.11.3
   2 H(+) + 3-carboxy-cis,cis-muconate(3-) <=> 3,4-dihydroxybenzoate + dioxygen  (intracellular)
   Genes: MetaCyc_GHD3_1643_MONOMER

Subsystem: Polycyclic aromatic hydrocarbon degradation